One subsystem of Roseibacterium-elongatum (paromita98/RECONSTRUCTION-OF-GENOME-SCALE-METABOLIC-MODEL), a genome-scale metabolic model of Roseicyclus elongatus: 6 reactions and 5 genes.

- H+ + meso-2,6-Diaminopimelate -> CO2 + L-Lysine in the cytosol. meso-2,6-diaminoheptanedioate carboxy-lyase (L-lysine-forming) (EC 4.1.1.20), encoded by NZ_CP004372_1_1449082_1447826.
- ATP + L-Aspartate <-> ADP + 4-Phospho-L-aspartate in the cytosol. ATP:L-aspartate 4-phosphotransferase (EC 2.7.2.4), encoded by NZ_CP004372_1_100145_101353.
- Phosphate + NADP + L-Aspartate4-semialdehyde <-> H+ + NADPH + 4-Phospho-L-aspartate in the cytosol. L-Aspartate-4-semialdehyde:NADP+ oxidoreductase (phosphorylating) (EC 1.2.1.11), encoded by NZ_CP004372_1_1212435_1211443.
- Pyruvate + L-Aspartate4-semialdehyde -> H2O + H+ + (2S,4S)-4-Hydroxy-2,3,4,5-tetrahydrodipicolinate in the cytosol. L-Aspartate-4-semialdehyde hydro-lyase (adding pyruvate and cyclizing) (EC 4.3.3.7, 4.2.1.52), encoded by NZ_CP004372_1_1242511_1243380.
- H+ + NADH + (2S,4S)-4-Hydroxy-2,3,4,5-tetrahydrodipicolinate -> H2O + NAD + tetrahydrodipicolinate in the cytosol. 2,3,4,5-Tetrahydrodipicolinate:NAD+ oxidoreductase (EC 1.17.1.8, 1.3.1.26), encoded by NZ_CP004372_1_791250_792041.
- H+ + NADPH + (2S,4S)-4-Hydroxy-2,3,4,5-tetrahydrodipicolinate -> H2O + NADP + tetrahydrodipicolinate in the cytosol. 2,3,4,5-Tetrahydrodipicolinate:NADP+ oxidoreductase (EC 1.17.1.8, 1.3.1.26), encoded by NZ_CP004372_1_791250_792041.

Genes: NZ_CP004372_1_1449082_1447826, NZ_CP004372_1_100145_101353, NZ_CP004372_1_1212435_1211443, NZ_CP004372_1_1242511_1243380, NZ_CP004372_1_791250_792041

Subsystem: L-lysine biosynthesis III